AGORA2 Clostridium perfringens NCTC 8239: Butanoate metabolism
Organism: Clostridium perfringens NCTC 8239
9 reactions and 9 genes.

1. 4-Hydroxybutanoate:NAD+ oxidoreductase (4HBNOX), EC 1.1.1.61
   4-Hydroxybutanoate + NAD+ <=> H+ + NADH + Succinic semialdehyde  (cytosol)
   Genes: AC7_RS04855 or WP_003450095.1

2. Acetoacetate hydro-lyase (AAHL)
   Acetoacetate <=> 3-Butynoate + H2O  (cytosol)
   Genes: I6G60_RS10780 [WP_003451934.1]

3. acyl-CoA dehydrogenase (butanoyl-CoA) (ACOAD1i)
   crotonoyl-CoA(4-) + H+ + NADH => Butanoyl-CoA + NAD+  (cytosol)
   Genes: AC7_RS13650 or AC7_RS06555

4. Conversion of crotonoyl-CoA to butyryl-CoA by Bcd-Etf complex (BTCOADH)
   crotonoyl-CoA(4-) + Oxidized ferredoxin + 2 H+ + 2 NADH <=> Butanoyl-CoA + Reduced ferredoxin + 2 NAD+  (cytosol)

5. Phosphate butyryltransferase (EC 2.3.1.19) (PBUTT)
   Butanoyl-CoA + phosphate <=> Butanoyl phosphate + CoA  (cytosol)

6. Butyrate kinase, reversible (BUTKr), EC 2.7.2.7
   ATP + Butyrate <=> ADP + Butanoyl phosphate  (cytosol)
   Genes: AC7_RS06280 or WP_004459180.1

7. Ferredoxin:NAD oxidoreductase, generating a proton motive force (FDNADOX_H), EC 1.18.1.3
   Reduced ferredoxin [cytosol] + NAD+ [cytosol] <=> Oxidized ferredoxin [cytosol] + H+ [extracellular space] + NADH [cytosol]

8. acetoacetyl-CoA reductase reversible (PHPB2i)
   Acetoacetyl-CoA + H+ + NADPH => (S)-3-hydroxybutanoyl-CoA(4-) + NADP+  (cytosol)
   Genes: (I6G60_RS03715 [WP_003454476.1] or AC7_RS06570) or (I6G60_RS03715 [WP_003454476.1] or AC7_RS06570)

9. (S)-3-Hydroxybutanoyl-coa[c] 3-epimerase (3HBCOAE), EC 5.1.2.3
   (S)-3-hydroxybutanoyl-CoA(4-) <=> (R)-3-hydroxybutanoyl-CoA(4-)  (cytosol)

Genes: AC7_RS04855, WP_003450095.1, I6G60_RS10780, AC7_RS13650, AC7_RS06555, AC7_RS06280, WP_004459180.1, I6G60_RS03715, AC7_RS06570